KBase model GCF_000763575.1: Glyoxylate and dicarboxylate metabolism
Organism: Thermoanaerobacter kivui
5 reactions and 4 genes.
The model file names no subsystems; reactions are grouped by the subsystem or pathway that their identifiers have in BiGG, VMH, KEGG or MetaCyc, so a group may be only a fragment of its pathway.

1. (R,R)-tartrate hydro-lyase (oxaloacetate-forming), EC 4.2.1.32
   Tartrate → H2O + Oxaloacetate  (cytosol)
   Genes: TKV_RS00390 or TKV_RS00385

2. Formate:NAD+ oxidoreductase, EC 1.17.1.9, 1.2.1.2
   NAD + Formate → NADH + CO2  (cytosol)
   Genes: TKV_RS09715

3. glycolaldehyde:NAD+ oxidoreductase, EC 1.2.1.21
   H2O + NAD + Glycolaldehyde → NADH + 2 H+ + Glycolate  (cytosol)

4. Glycolate:NADP+ oxidoreductase, EC 1.1.1.26, 1.1.1.79
   NADP + Glycolate ⇌ NADPH + Glyoxalate + H+  (cytosol)
   Genes: TKV_RS08650

5. Glycolate:NAD+ oxidoreductase, EC 1.1.1.26, 1.1.1.29, 1.1.99.14
   NAD + Glycolate ⇌ NADH + Glyoxalate + H+  (cytosol)
   Genes: TKV_RS08650